AGORA2 Escherichia coli PA24: Glycolysis/gluconeogenesis
Organism: Escherichia coli PA24
33 reactions and 42 genes.

- H2O + Salicin 6-phosphate → 2-(Hydroxymethyl)phenol + D-Glucose 6-phosphate in the cytosol. 6-phospho-beta-glucosidase (EC 3.2.1.86), encoded by ECPA24_RS07990.
- D-Glucose 6-phosphate ⇌ beta-D-glucose 6-phosphate in the cytosol. alpha-D-Glucose 6-phosphate ketol-isomerase (EC 5.3.1.9), encoded by ECPA24_RS02165.
- beta-D-glucose 6-phosphate ⇌ D-Fructose 6-phosphate in the cytosol. beta-D-Glucose 6-phosphate ketol-isomerase (EC 5.3.1.9), encoded by ECPA24_RS02165.
- ATP + D-Fructose 6-phosphate → ADP + D-Fructose 1,6-bisphosphate + H+ in the cytosol. Phosphofructokinase (EC 2.7.1.11), encoded by 1005499.3.2182_23.peg or 1005499.3.4637_22.peg.
- D-Fructose 1,6-bisphosphate ⇌ Dihydroxyacetone phosphate + Glyceraldehyde 3-phosphate in the cytosol. Fructose-Bisphosphate Aldolase (EC 4.1.2.13), encoded by 1005499.3.2667_4.peg or 1005499.3.3561_5.peg or 1005499.3.4146_5.peg.
- Dihydroxyacetone phosphate ⇌ Glyceraldehyde 3-phosphate in the cytosol. Triose-Phosphate Isomerase (EC 5.3.1.1), encoded by 1005499.3.4640_45.peg.
- Glyceraldehyde 3-phosphate + NAD+ + phosphate ⇌ 3-Phospho-D-glyceroyl phosphate + H+ + NADH in the cytosol. Glyceraldehyde-3-Phosphate Dehydrogenase (EC 1.2.1.12, 1.2.1.59), encoded by ECPA24_RS15965 or ECPA24_RS13980.
- 3-Phospho-D-glyceroyl phosphate + H2O → 3-Phospho-D-glycerate + H+ + phosphate in the cytosol. Acylphosphatase (EC 3.6.1.7), encoded by ECPA24_RS19630.
- 3-Phospho-D-glycerate + ATP ⇌ 3-Phospho-D-glyceroyl phosphate + ADP in the cytosol. Phosphoglycerate Kinase (EC 2.7.2.3), encoded by 1005499.3.3562_30.peg.
- D-Glycerate 2-phosphate ⇌ 3-Phospho-D-glycerate in the cytosol. Phosphoglycerate Mutase (EC 5.4.2.1, 5.4.2.11, 5.4.2.12), encoded by 1005499.3.4296_34.peg or 1005499.3.5129_33.peg or 1005499.3.845_33.peg.
- D-Fructose 1,6-bisphosphate + H2O → D-Fructose 6-phosphate + phosphate in the cytosol. Fructose-Bisphosphatase (EC 3.1.3.11), encoded by 1005499.3.3571_10.peg or 1005499.3.4646_10.peg or 1005499.3.4979_8.peg.
- D-Glucose 6-phosphate ⇌ D-Fructose 6-phosphate in the cytosol. Glucose-6-Phosphate Isomerase (EC 5.3.1.9), encoded by 1005499.3.4747_27.peg.
- beta D-Glucose 1-phosphate ⇌ beta-D-glucose 6-phosphate in the cytosol. phosphoglucomutase (EC 5.4.2.2), encoded by ECPA24_RS16220.
- D-Glucose 1-phosphate ⇌ D-Glucose 6-phosphate in the cytosol. Phosphoglucomutase (EC 5.4.2.2, 5.4.2.5, 5.4.2.8), encoded by ECPA24_RS21255.
- H2O + Salicin 6-phosphate → 2-(Hydroxymethyl)phenol + beta-D-glucose 6-phosphate in the cytosol. Salicin 6 phosphate glucohydrolase (EC 3.2.1.86), encoded by ECPA24_RS08950 or ECPA24_RS07990.
- Arbutin 6-phosphate + H2O → D-Glucose 6-phosphate + Hydroquinone in the cytosol. Arbutin 6-phosphate glucohydrolase (EC 3.2.1.86), encoded by ECPA24_RS07990.
- Arbutin 6-phosphate + H2O → beta-D-glucose 6-phosphate + Hydroquinone in the cytosol. Arbutin 6-phosphate glucohydrolase (EC 3.2.1.86), encoded by ECPA24_RS08950 or ECPA24_RS07990.
- Acetate + ATP + CoA → Acetyl-CoA + AMP + Diphosphate in the cytosol. Acetyl Coenzyme A Synthetase (EC 6.2.1.1), encoded by ECPA24_RS01880.
- S-Acetyldihydrolipoamide + CoA ⇌ Acetyl-CoA + dihydrolipoamide in the cytosol. pyruvate dehydrogenase (dihydrolipoamide) reversible (EC 2.3.1.12), encoded by ECPA24_RS24085.
- dihydrolipoamide + NAD+ → H+ + lipoamide + NADH in the cytosol. pyruvate dehydrogenase (dihydrolipoamide dehydrogenase) (EC 1.8.1.4), encoded by ECPA24_RS24080 or ECPA24_RS24080 or ECPA24_RS23085.
- Ethanol + NAD+ ⇌ Acetaldehyde + H+ + NADH in the cytosol. alcohol dehydrogenase (ethanol) (EC 1.1.1.1, 1.1.1.71), encoded by ECPA24_RS15690 or ECPA24_RS22945 or ECPA24_RS00925 or ECPA24_RS17065 or ECPA24_RS04525.
- 6-Phospho-beta-D-glucosyl-(1,4)-D-glucose + H2O → D-Glucose 6-phosphate + D-glucose in the cytosol. 6-phospho-beta-glucosidase (EC 3.2.1.86), encoded by ECPA24_RS07990.
- beta D-glucose ⇌ D-glucose in the cytosol. aldose 1-epimerase (glucose), reversible (EC 5.1.3.3), encoded by ECPA24_RS20920.
- ATP + D-glucose → ADP + D-Glucose 6-phosphate + H+ in the cytosol. Hexokinase (D-Glucose:ATP) (EC 2.7.1.1, 2.7.1.2), encoded by ECPA24_RS10390.
- D-Glycerate 2-phosphate ⇌ H2O + Phosphoenolpyruvate in the cytosol. Enolase (EC 4.2.1.11), encoded by 1005499.3.3396_3.peg.
- ADP + H+ + Phosphoenolpyruvate → ATP + Pyruvate in the cytosol. Pyruvate Kinase (EC 2.7.1.40), encoded by 1005499.3.2134_36.peg or 1005499.3.2325_36.peg.
- L-lactate + NAD+ ⇌ H+ + NADH + Pyruvate in the cytosol. L-Lactate Dehydrogenase (EC 1.1.1.27), encoded by ECPA24_RS04450.
- ATP + H2O + Pyruvate → AMP + 2 H+ + Phosphoenolpyruvate + phosphate in the cytosol. phosphoenolpyruvate synthase (EC 2.7.9.2), encoded by ECPA24_RS14365.
- ATP + D-Fructose 1-phosphate → ADP + D-Fructose 1,6-bisphosphate + H+ in the cytosol. fructose-1-phosphate kinase (EC 2.7.1.56), encoded by ECPA24_RS11410 and unknown gene.
- D-Glucose 1-phosphate + H2O → D-glucose + phosphate in the cytosol. Glucose-1-phosphatase, irreversible, encoded by ECPA24_RS19105.
- ATP + D-Glucose 1-phosphate + H+ → ADP alpha-D-glucoside(2-) + Diphosphate in the cytosol. glucose-1-phosphate adenylyltransferase (EC 2.7.7.27), encoded by ECPA24_RS05475 and unknown gene.
- ATP + beta D-glucose → ADP + beta-D-glucose 6-phosphate + H+ in the cytosol. ATPD-glucose 6-phosphotransferase (EC 2.7.1.1), encoded by ECPA24_RS10390.
- ATP + D-Tagatose 6-phosphate → ADP + H+ + D-Tagatose 1,6-biphosphate in the cytosol. Phosphofructokinase (EC 2.7.1.11), encoded by (ECPA24_RS11410 and unknown gene) or ECPA24_RS02735.